One subsystem of Model Exported from COBRA Toolbox (segrelab/Prochlorococcus_Model), a genome-scale metabolic model of Prochlorococcus marinus subsp. pastoris str. CCMP1986: 6 reactions and 8 genes.

- H2O + Urea → CO2 + 2 Ammonia in the cytoplasm. Urea amidohydrolase, encoded by COBRAProtein349 and COBRAProtein350 and COBRAProtein351.
- NAD+ + Glycine + Tetrahydrofolate → NADH + CO2 + Ammonia + H+ + 5_10-Methylenetetrahydrofolate in the cytoplasm. glycine synthase, encoded by COBRAProtein545 and COBRAProtein552.
- H+ + HCO3- + Cyanate → CO2 + Carbamate in the cytoplasm. carbamate hydro-lyase, encoded by COBRAProtein150.
- Carbamate → CO2 + Ammonia in the cytoplasm. Spontaneous carbamate degradation, no gene assigned.
- 2-Oxoglutarate + L-Glutamine + 2 H+ + 2 Reduced ferredoxin → 2 L-Glutamate + 2 Oxidized ferredoxin in the cytoplasm. L-glutamate:ferredoxin oxidoreductase, encoded by COBRAProtein495.
- ATP + Ammonia + L-Glutamate → ADP + Orthophosphate + L-Glutamine in the cytoplasm. L-Glutamate:ammonia ligase, encoded by COBRAProtein336.

Subsystem: Nitrogen metabolism